One carbon pool by folate in [Bacteroides] sp. 43 108 (metagenomic species pangenome msp_0646)
Subsystem of Gut microbiome atlas model msp_0646, a genome-scale metabolic model of [Bacteroides] sp. 43 108 (metagenomic species pangenome msp_0646). It holds 14 reactions.
The model file names no subsystems; reactions are grouped by the subsystem or pathway that their identifiers have in BiGG, VMH, KEGG or MetaCyc, so a group may be only a fragment of its pathway.

1. 5,6,7,8-Tetrahydrofolate:NAD+ oxidoreductase (rxn00684), EC 1.5.1.3
   NADH + H+ + Dihydrofolate -> NAD + Tetrahydrofolate  (cytosol)

2. Formate:tetrahydrofolate ligase (ADP-forming) (rxn00690), EC 3.5.4.9, 6.3.4.3
   ATP + Formate + Tetrahydrofolate -> ADP + Phosphate + 10-Formyltetrahydrofolate  (cytosol)

3. 5,10-Methenyltetrahydrofolate 5-hydrolase(decyclizing) (rxn01211), EC 3.5.4.9, 6.3.4.3
   H2O + 5-10-Methenyltetrahydrofolate <-> H+ + 10-Formyltetrahydrofolate  (cytosol)

4. 10-Formyltetrahydrofolate:L-methionyl-tRNA N-formyltransferase (rxn06538), EC 2.1.2.9
   10-Formyltetrahydrofolate + L-Methionyl-tRNA -> H+ + Tetrahydrofolate + N-Formylmethionyl-tRNA  (cytosol)

5. dihydrofolate reductase (rxn12649), EC 1.5.1.3
   2 NADP + Tetrahydrofolate -> 2 NADPH + 2 H+ + Folate  (cytosol)

6. 5,6,7,8-Tetrahydrofolate:NAD+ oxidoreductase (rxn14120), EC 1.5.1.3
   2 NAD + Tetrahydrofolate <-> 2 NADH + 2 H+ + Folate  (cytosol)

7. 5,6,7,8-Tetrahydrofolate:NADP+ oxidoreductase (rxn00686), EC 1.5.1.3
   NADPH + H+ + Dihydrofolate -> NADP + Tetrahydrofolate  (cytosol)

8. 5,10-methylenetetrahydrofolate:NADP+ oxidoreductase (rxn00907), EC 1.5.1.5
   NADP + 5-10-Methylenetetrahydrofolate <-> NADPH + 5-10-Methenyltetrahydrofolate  (cytosol)

9. rxn03005, EC 2.1.2.2
   H2O + 5-10-Methenyltetrahydrofolate + GAR -> 2 H+ + Tetrahydrofolate + N-Formyl-GAR  (cytosol)

10. 5-methyltetrahydrofolate:NADP+ oxidoreductase (rxn00910), EC 1.5.1.20, 1.7.99.5
   NADPH + H+ + 5-10-Methylenetetrahydrofolate -> NADP + 5-Methyltetrahydrofolate  (cytosol)

11. Dihydrofolate:NAD+ oxidoreductase (rxn01601), EC 1.5.1.3
   NAD + Dihydrofolate -> NADH + H+ + Folate  (cytosol)

12. Dihydrofolate:NADP+ oxidoreductase (rxn01602), EC 1.5.1.3
   NADP + Dihydrofolate -> NADPH + H+ + Folate  (cytosol)

13. 5-Formyltetrahydrofolate cyclo-ligase (ADP-forming) (rxn01653), EC 6.3.3.2
   ATP + 5-Formyltetrahydrofolate -> ADP + Phosphate + 5-10-Methenyltetrahydrofolate  (cytosol)

14. 5-methyltetrahydrofolate:NAD+ oxidoreductase (rxn04954), EC 1.5.1.20
   NADH + H+ + 5-10-Methylenetetrahydrofolate -> NAD + 5-Methyltetrahydrofolate  (cytosol)